One subsystem of Path2Models BMID000000141049, a genome-scale metabolic model of Shewanella pealeana (strain ATCC 700345 / ANG-SQ1): 19 reactions and 32 genes.
The model assigns no subsystems; reactions are grouped by the KEGG pathway of their KEGG reaction, so a group may be only a fragment of its pathway. Arrows are two-way because the pipeline did not curate directions.

1. 4-imidazolone-5-propanoate amidohydrolase, EC 3.5.2.7
   H(+) + H2O + 4-Imidazolone-5-propanoate ⇌ H(+) + N-formimidoyl-L-glutamate(1-)  (intracellular)
   Genes: Spea_4171 or MetaCyc_GHG5_4345_MONOMER

2. N-Formimino-L-glutamate formiminohydrolase, EC 3.5.3.8
   H2O + N-formimidoyl-L-glutamate(1-) ⇌ formamide + L-glutamate  (intracellular)
   Genes: MetaCyc_GHG5_3960_MONOMER

3. 5-Amino-2-oxopentanoate:2-oxoglutarate aminotransferase, EC 2.6.1.9
   3-(imidazol-4-yl)-2-oxopropyl phosphate(2-) + L-glutamate ⇌ L-histidinol phosphate(1-) + 2-oxoglutarate  (intracellular)
   Genes: Spea_2458 or Spea_3654 or MetaCyc_GHG5_2585_MONOMER

4. R00270
   H(+) + H2O + 4-oxoglutaramate ⇌ H(+) + NH4(+) + 2-oxoglutarate  (intracellular)

5. L-histidine ammonia-lyase (urocanate-forming), EC 4.3.1.3
   NH4(+) + trans-urocanate ⇌ L-histidine zwitterion  (intracellular)
   Genes: Spea_3369 or Spea_3575 or Spea_3894 or Spea_4168 or MetaCyc_GHG5_362_MONOMER or MetaCyc_GHG5_3533_MONOMER or MetaCyc_GHG5_3745_MONOMER or MetaCyc_GHG5_4068_MONOMER or MetaCyc_GHG5_4342_MONOMER

6. L-histidinal:NAD+ oxidoreductase, EC 1.1.1.23
   H2O + L-histidinal + NAD(+) ⇌ 2 H(+) + NADH(2-) + L-histidine zwitterion  (intracellular)
   Genes: Spea_2457 or MetaCyc_GHG5_2584_MONOMER

7. Imidazole acetaldehyde:NAD+ oxidoreductase, EC 1.2.1.3
   2 H(+) + NADH(2-) + imidazole-4-acetate ⇌ imidazole-4-acetaldehyde + H2O + NAD(+)  (intracellular)
   Genes: Spea_3942

8. L-Histidinol:NAD+ oxidoreductase, EC 1.1.1.23
   H(+) + NADH(2-) + L-histidinal ⇌ L-histidinol(1+) + NAD(+)  (intracellular)
   Genes: Spea_2457 or MetaCyc_GHG5_2584_MONOMER

9. L-Histidinol-phosphate phosphohydrolase, EC 3.1.3.15
   L-histidinol(1+) + phosphate ⇌ L-histidinol phosphate(1-) + H2O  (intracellular)
   Genes: Spea_2459 or MetaCyc_GHG5_2586_MONOMER

10. N-Formimino-L-glutamate iminohydrolase, EC 3.5.3.13
   H2O + N-formimidoyl-L-glutamate(1-) ⇌ N-formyl-L-glutamate(2-) + NH4(+)  (intracellular)

11. N-Formyl-L-glutamate amidohydrolase, EC 3.5.1.68
   formate + L-glutamate ⇌ N-formyl-L-glutamate(2-) + H2O  (intracellular)

12. R04558, EC 2.4.2.-, 4.1.3.-
   H(+) + D-erythro-1-(imidazol-4-yl)glycerol 3-phosphate(2-) + 5-amino-1-(5-phospho-D-ribosyl)imidazole-4-carboxamide(2-) + L-glutamate ⇌ 5-[(5-phospho-1-deoxy-D-ribulos-1-ylimino)methylamino]-1-(5-phospho-D-ribosyl)imidazole-4-carboxamide + L-glutamine zwitterion  (intracellular)
   Genes: Spea_2462 or Spea_2460 or MetaCyc_GHG5_2587_MONOMER or MetaCyc_GHG5_2589_MONOMER

13. N-(5'-Phospho-D-ribosylformimino)-5-amino-1- (5''-phospho-D-ribosyl)-4-imidazolecarboxamide ketol-isomerase, EC 5.3.1.16
   1-(5-phospho-D-ribosyl)-5-[(5-phospho-D-ribosylamino)methylideneamino]imidazole-4-carboxamide(4-) ⇌ 5-[(5-phospho-1-deoxy-D-ribulos-1-ylimino)methylamino]-1-(5-phospho-D-ribosyl)imidazole-4-carboxamide  (intracellular)
   Genes: Spea_2461 or MetaCyc_GHG5_2588_MONOMER

14. 4,5-Dihydro-4-oxo-5-imidazolepropanoate hydro-lyase, EC 4.2.1.49
   H(+) + 4-Imidazolone-5-propanoate ⇌ H(+) + H2O + trans-urocanate  (intracellular)
   Genes: Spea_4169 or MetaCyc_GHG5_4343_MONOMER

15. 1-(5-phospho-D-ribosyl)-ATP:diphosphate phospho-alpha-D-ribosyl-transferase, EC 2.4.2.17
   ATP + 5-phosphoribosyl diphosphate ⇌ diphosphate(3-) + 1-(5-phospho-D-ribosyl)-ATP  (intracellular)
   Genes: Spea_2456 or MetaCyc_GHG5_2583_MONOMER

16. Phosphoribosyl-ATP pyrophosphohydrolase, EC 3.6.1.31
   H(+) + diphosphate(3-) + 1-(5-phosphoribosyl)-5'-AMP ⇌ 1-(5-phospho-D-ribosyl)-ATP + H2O  (intracellular)
   Genes: Spea_2463 or MetaCyc_GHG5_2590_MONOMER

17. D-erythro-1-(Imidazol-4-yl)glycerol 3-phosphate hydro-lyase, EC 4.2.1.19
   3-(imidazol-4-yl)-2-oxopropyl phosphate(2-) + H2O ⇌ D-erythro-1-(imidazol-4-yl)glycerol 3-phosphate(2-)  (intracellular)
   Genes: Spea_2459 or MetaCyc_GHG5_2586_MONOMER

18. 1-(5-phospho-D-ribosyl)-AMP 1,6-hydrolase, EC 3.5.4.19
   1-(5-phospho-D-ribosyl)-5-[(5-phospho-D-ribosylamino)methylideneamino]imidazole-4-carboxamide(4-) ⇌ 1-(5-phosphoribosyl)-5'-AMP + H2O  (intracellular)
   Genes: Spea_2463 or MetaCyc_GHG5_2590_MONOMER

19. R04282
   H(+) + H2O + 4-Imidazolone-5-propanoate ⇌ H(+) + formyl-isoglutamine  (intracellular)

Subsystem: Histidine metabolism